ethylene glycol biosynthesis (engineered) in an organism or community that the file does not name
Subsystem of filtered-Reactions.tbl (DriesClose/Validation-PaRMMoSaHN), a genome-scale metabolic model of an organism or community that the file does not name. It holds 5 reactions and 3 genes.

- NADP + Ethanol <-> H+ + NADPH + Acetaldehyde in the cytosol. Ethanol:NADP+ oxidoreductase (EC 1.1.1.2), encoded by BPNJPA_10250.
- NADP + Glycerol <-> H+ + NADPH + D-Glyceraldehyde in the cytosol. Glycerol:NADP+ oxidoreductase (EC 1.1.1.2), encoded by BPNJPA_10250.
- D-Xylonate -> H2O + 2-Dehydro-3-deoxy-D-xylonate in the cytosol. D-Xylonate hydro-lyase (EC 4.2.1.82), encoded by BPNJPA_06200 or BPNJPA_09130.
- NADP + Tryptophol <-> H+ + NADPH + Indoleacetaldehyde in the cytosol. indole-3-ethanol:NADP+ oxidoreductase (EC 1.1.1.2), encoded by BPNJPA_10250.
- NADP + 6-Hydroxyhexanoate <-> H+ + NADPH + 6-Oxohexanoate in the cytosol. 6-Hydroxyhexanoate:NADP+ oxidoreductase (EC 1.1.1.2), encoded by BPNJPA_10250.